One subsystem of 2872_or_mb1_mdr_rdr_dp_mb2_lib_bz_fix (JorgeAEP/JorgeEspejel_MasterThesis), a genome-scale metabolic model of an organism or community that the file does not name: 3 reactions and 2 genes.
The model file names no subsystems; reactions are grouped by the subsystem or pathway that their identifiers have in BiGG, VMH, KEGG or MetaCyc, so a group may be only a fragment of its pathway.

1. HMEDS
   2-C-methyl-D-erythritol 2,4-cyclodiphosphate + 2 Reduced ferredoxin → H2O + 2 Oxidized ferredoxin + Hmbpp c  (cytosol)
   Genes: JOKHFD_00229

2. HMEDR
   2 H+ + Nicotinamide adenine dinucleotide - reduced + Hmbpp c → H2O + Isopentenyl diphosphate + Nicotinamide adenine dinucleotide  (cytosol)
   Genes: JOKHFD_02887

3. 2C-methyl-D-erythritol 2,4 cyclodiphosphate dehydratase
   2-C-methyl-D-erythritol 2,4-cyclodiphosphate + H+ → 1-hydroxy-2-methyl-2-(E)-butenyl 4-diphosphate + H2O  (cytosol)
   MetaNetX MNXR101447

Genes: JOKHFD_02887, JOKHFD_00229

Subsystem: Polyprenyl Metabolism